One subsystem of Path2Models BMID000000141426, a genome-scale metabolic model of Shewanella denitrificans (strain OS217 / ATCC BAA-1090 / DSM 15013): 2 reactions and 1 gene.
The model assigns no subsystems; reactions are grouped by the KEGG pathway of their KEGG reaction, so a group may be only a fragment of its pathway. Arrows are two-way because the pipeline did not curate directions.

1. 2,5-dioxopentanoate:NADP+ 5-oxidoreductase, EC 1.2.1.-, 1.2.1.26, 1.2.1.3
   H2O + NADP(+) + 2,5-dioxopentanoate <-> 2 H(+) + 2-oxoglutarate + NADPH  (intracellular)
   Genes: Sden_2339

2. D-Glucuronolactone:NAD+ oxidoreductase, EC 1.2.1.3
   3 H(+) + NADH(2-) + D-glucarate <-> D-glucurono-6,3-lactone + 2 H2O + NAD(+)  (intracellular)
   Genes: Sden_2339

Subsystem: Ascorbate and aldarate metabolism